SRR9220420.asm1 (Gibbons-Lab/2021_microbiome_course_data): Alternate Carbon Metabolism
Organism: an organism or community that the file does not name
123 reactions and 85 genes.
The model file names no subsystems; reactions are grouped by the subsystem or pathway that their identifiers have in BiGG, VMH, KEGG or MetaCyc, so a group may be only a fragment of its pathway.

1. 1,3-propanediol dehydrogenase
   3-Hydroxypropanal + H+ + NADPH <=> 1,3-Propanediol + NADP+  (cytosol)
   Genes: k141_26_96

2. Arbutin 6-phosphate glucohydrolase, EC 3.2.1.86
   Arbutin 6-phosphate + H2O => D-Glucose 6-phosphate + Hydroquinone  (cytosol)
   Genes: k141_68_11 or k141_70_112 or (k141_68_11 and k141_70_112)

3. Phosphoglucomutase, EC 5.4.2.2, 5.4.2.5, 5.4.2.8
   D-Glucose 1-phosphate <=> D-Glucose 6-phosphate  (cytosol)
   Genes: k141_24_24 or k141_46_8 or k141_48_1 or k141_48_80 or k141_59_1 or k141_71_27 or k141_72_43

4. N-acetylmuramate 6-phosphate hydrolase, EC 4.2.1.126
   N-acetylmuramate 6-phosphate + H2O => N-Acetyl-D-glucosamine 6-phosphate + D-Lactate  (cytosol)
   Genes: k141_1_59

5. N-acetylglucosamine-6-phosphate deacetylase, EC 3.5.1.25
   N-Acetyl-D-glucosamine 6-phosphate + H2O => Acetate + D-Glucosamine 6-phosphate  (cytosol)
   Genes: k141_49_24

6. Glucosamine-6-phosphate deaminase, EC 3.5.99.6
   D-Glucosamine 6-phosphate + H2O => D-Fructose 6-phosphate + Ammonium  (cytosol)
   Genes: k141_24_26

7. Allulose 6-phosphate epimerase, EC 5.1.3.-
   Allulose 6-phosphate <=> D-Fructose 6-phosphate  (cytosol)
   Genes: k141_19_11

8. D-fructose 6-phosphate phosphatase
   D-Fructose 6-phosphate + H2O => D-Fructose + Phosphate  (cytosol)
   Genes: k141_22_30 or k141_34_6 or k141_48_80 or k141_72_13 or k141_72_42

9. Hexokinase (D-fructose:ATP), EC 2.7.1.1, 2.7.1.4
   ATP + D-Fructose => ADP + D-Fructose 6-phosphate + H+  (cytosol)
   Genes: k141_54_2 or k141_70_107 or k141_71_20

10. Mannitol-1-phosphate 5-dehydrogenase, EC 1.1.1.17
   D-Mannitol 1-phosphate + NAD+ <=> D-Fructose 6-phosphate + H+ + NADH  (cytosol)

11. Mannose-6-phosphate isomerase, EC 5.3.1.8
   D-Mannose 6-phosphate <=> D-Fructose 6-phosphate  (cytosol)
   Genes: k141_37_17

12. Sorbitol-6-phosphate dehydrogenase, EC 1.1.1.140
   NAD+ + D-Sorbitol 6-phosphate <=> D-Fructose 6-phosphate + H+ + NADH  (cytosol)
   Genes: k141_48_45

13. N-acetylmannosamine 6-phosphate epimerase, EC 5.1.3.9
   N-Acetyl-D-mannosamine 6-phosphate <=> N-Acetyl-D-glucosamine 6-phosphate  (cytosol)
   Genes: k141_71_21

14. Adenosine hydrolase, EC 3.2.2.1, 3.2.2.7, 3.2.2.8
   Adenosine + H2O => Adenine + D-Ribose  (cytosol)
   Genes: k141_70_108

15. Ribokinase, EC 2.7.1.15
   ATP + D-Ribose => ADP + H+ + Alpha-D-Ribose 5-phosphate  (cytosol)
   Genes: k141_70_107 or k141_72_50

16. Phosphopentomutase, EC 5.4.2.2, 5.4.2.7
   Alpha-D-Ribose 1-phosphate <=> Alpha-D-Ribose 5-phosphate  (cytosol)
   Genes: k141_24_24 or k141_46_8 or k141_48_1 or k141_59_1

17. Ribose 5-phosphate phosphatase
   H2O + Alpha-D-Ribose 5-phosphate => Phosphate + D-Ribose  (cytosol)
   Genes: k141_34_6 or k141_48_80 or k141_72_13 or k141_72_42

18. Alcohol dehydrogenase (butanol), EC 1.1.1.-
   Butanol + NAD+ <=> Butanal + H+ + NADH  (cytosol)
   Genes: k141_1_25 or k141_40_62

19. Aldehyde dehydrogenase (butanal, NAD)
   Butanal + H2O + NAD+ => Butyrate (n-C4:0) + 2 H+ + NADH  (cytosol)
   Genes: k141_26_5

20. Aldehyde dehydrogenase (phenylacetaldehyde, NAD), EC 1.2.1.39, 1.2.1.5
   H2O + NAD+ + Phenylacetaldehyde <=> 2 H+ + NADH + Phenylacetic acid  (cytosol)
   Genes: k141_26_5

21. Aldehyde dehydrogenase (propanal, NADP)
   H2O + NADP+ + Propanal => 2 H+ + NADPH + Propionate (n-C3:0)  (cytosol)
   Genes: k141_26_96

22. Propionate kinase, EC 2.7.2.15
   ADP + Propanoyl phosphate <=> ATP + Propionate (n-C3:0)  (cytosol)
   Genes: k141_65_10 or k141_65_11

23. Allose kinase, EC 2.7.1.55
   D-Allose + ATP => ADP + D-Allose 6-phosphate + H+  (cytosol)

24. Allose 6-phosphate isomerase, EC 5.3.1.6
   D-Allose 6-phosphate <=> Allulose 6-phosphate  (cytosol)
   Genes: k141_32_55

25. Allantoate amidohydrolase, EC 3.5.3.9
   Allantoate + 2 H2O + 2 H+ => CO2 + 2 Ammonium + (-)-Ureidoglycolate  (cytosol)

26. Altronate hydrolase, EC 4.2.1.7
   D-Altronate => 2-Dehydro-3-deoxy-D-gluconate + H2O  (cytosol)
   Genes: k141_41_18

27. 2-dehydro-3-deoxygluconokinase, EC 2.7.1.178, 2.7.1.45
   2-Dehydro-3-deoxy-D-gluconate + ATP => 2-Dehydro-3-deoxy-D-gluconate 6-phosphate + ADP + H+  (cytosol)
   Genes: k141_41_42

28. N-acetyl-D-mannosamine kinase, EC 2.7.1.60
   N-Acetyl-D-mannosamine + ATP => N-Acetyl-D-mannosamine 6-phosphate + ADP + H+  (cytosol)
   Genes: k141_37_11 or k141_54_2

29. L-fucose isomerase, EC 5.3.1.3
   D Arabinose <=> D-Ribulose  (cytosol)

30. L-arabinose isomerase, EC 5.3.1.4, 5.3.1.5
   L-Arabinose <=> L-Ribulose  (cytosol)

31. L-ribulokinase (L-ribulose), EC 2.7.1.16
   ATP + L-Ribulose => ADP + H+ + L-Ribulose 5-phosphate  (cytosol)
   Genes: k141_63_2

32. L-ribulose-phosphate 4-epimerase, EC 5.1.3.4
   L-Ribulose 5-phosphate <=> D-Xylulose 5-phosphate  (cytosol)
   Genes: k141_19_11

33. Arginine deiminase, EC 3.5.3.6
   L-Arginine + H2O => L-Citrulline + Ammonium  (cytosol)
   Genes: k141_57_1

34. L-ascorbate 6-phosphate lactonase, EC 3.1.1.-
   L-ascorbate-6-phosphate + H2O => 3-keto-L-gulonate-6-phosphate + H+  (cytosol)

35. 3-keto-L-gulonate 6-phosphate decarboxylase, EC 4.1.1.85
   3-keto-L-gulonate-6-phosphate + H+ => CO2 + L-Xylulose 5-phosphate  (cytosol)

36. L-xylulose 5-phosphate 3-epimerase, EC 5.-.-.-, 5.1.3.22
   L-Xylulose 5-phosphate => L-Ribulose 5-phosphate  (cytosol)

37. 6-phospho-beta-glucosidase
   6-Phospho-beta-D-glucosyl-(1,4)-D-glucose + H2O => D-Glucose 6-phosphate + D-Glucose  (cytosol)
   Genes: k141_37_15 or k141_47_20 or k141_68_11 or k141_70_112

38. 3,5-cyclic-nucleotide phosphodiesterase
   Cyclic diguanosine monophosphate + H2O => 5-Phosphoguanylyl(3->5)guanosine + H+  (cytosol)
   Genes: k141_25_117 or k141_26_38 or k141_26_39

39. 2,3-diaminopropionate amonnia lyase, EC 4.3.1.15
   2,3-diaminopropionate + H2O + H+ => 2 Ammonium + Pyruvate  (cytosol)
   Genes: k141_16_5

40. 2-dehydro-3-deoxy-6-phosphogalactonate aldolase, EC 4.1.2.21, 4.1.2.55
   2-Dehydro-3-deoxy-D-galactonate 6-phosphate <=> Glyceraldehyde 3-phosphate + Pyruvate  (cytosol)

41. Glyceraldehyde-3-phosphate phosphatase
   Glyceraldehyde 3-phosphate + H2O => D-Glyceraldehyde + Phosphate  (cytosol)
   Genes: k141_72_43

42. Alcohol dehydrogenase (glycerol), EC 1.1.1.21, 1.1.1.72
   D-Glyceraldehyde + H+ + NADH <=> Glycerol + NAD+  (cytosol)
   Genes: k141_1_25 or k141_40_62

43. Glycerol dehydrogenase, EC 1.1.1.6
   Glycerol + NAD+ => Dihydroxyacetone + H+ + NADH  (cytosol)
   Genes: k141_68_5

44. Dihydroxyacetone phosphotransferase, EC 2.7.1.121
   Dihydroxyacetone + Phosphoenolpyruvate => Dihydroxyacetone phosphate + Pyruvate  (cytosol)
   Genes: k141_34_53

45. Alkaline phosphatase, EC 3.1.3.1, 3.1.3.2
   Dihydroxyacetone phosphate + H2O => Dihydroxyacetone + Phosphate  (cytosol)
   Genes: k141_48_80

46. Glycerol-3-phosphate dehydrogenase (NADP), EC 1.1.1.94
   Glycerol 3-phosphate + NADP+ <=> Dihydroxyacetone phosphate + H+ + NADPH  (cytosol)
   Genes: k141_19_12

47. Tagatose-bisphosphate aldolase, EC 4.1.2.40
   D-Tagatose 1,6-biphosphate <=> Dihydroxyacetone phosphate + Glyceraldehyde 3-phosphate  (cytosol)
   Genes: k141_49_54

48. Methylisocitrate lyase, EC 4.1.3.30
   Methylisocitrate <=> Pyruvate + Succinate  (cytosol)

49. Propanoyl-CoA: succinate CoA-transferase, EC 2.8.3.1
   Propanoyl-CoA + Succinate => Propionate (n-C3:0) + Succinyl-CoA  (cytosol)

50. Glycerol kinase, EC 2.7.1.30
   ATP + Glycerol => ADP + Glycerol 3-phosphate + H+  (cytosol)
   Genes: k141_48_17 or k141_63_2

51. Glycerol-3-phosphatase, EC 3.1.3.2, 3.1.3.21
   Glycerol 3-phosphate + H2O => Glycerol + Phosphate  (cytosol)
   Genes: k141_72_13

52. Diacetylchitobiose-6-phosphate hydrolase
   Diacetylchitobiose-6-phosphate + H2O => N-Acetyl-D-glucosamine 6-phosphate + N-Acetyl-D-glucosamine  (cytosol)
   Genes: k141_68_11

53. 2,5-diketo-D-gluconate reductase
   2,5-diketo-D-gluconate + H+ + NADPH => 2-Dehydro-L-gulonate + NADP+  (cytosol)
   Genes: k141_26_94 or k141_26_95

54. 2-Dehydro-L-gulonate reductase to gluconate (NADPH)
   2-Dehydro-L-gulonate + H+ + NADPH => D-Gluconate + NADP+  (cytosol)

55. 5-keto-D-gluconate 5-reductase
   D-Gluconate + NAD+ <=> 5-Dehydro-D-gluconate + H+ + NADH  (cytosol)
   Genes: k141_41_34

56. 5-dehydro-D-gluconate reductase, EC 1.1.1.69
   5-Dehydro-D-gluconate + H+ + NADPH => D-Gluconate + NADP+  (cytosol)
   Genes: k141_41_34

57. Gluconokinase, EC 2.7.1.12
   ATP + D-Gluconate => 6-Phospho-D-gluconate + ADP + H+  (cytosol)
   Genes: k141_63_2

58. Phosphogluconate phosphatase
   6-Phospho-D-gluconate + H2O => D-Gluconate + Phosphate  (cytosol)
   Genes: k141_48_80 or k141_72_43

59. L-idonate 5-dehydrogenase, EC 1.1.1.264, 1.1.1.366
   5-Dehydro-D-gluconate + H+ + NADH <=> L-Idonate + NAD+  (cytosol)

60. Deoxyribokinase, EC 2.7.1.15
   ATP + Deoxyribose => 2-Deoxy-D-ribose 5-phosphate + ADP + H+  (cytosol)
   Genes: k141_70_107

61. Deoxyribose-phosphate aldolase, EC 4.1.2.4
   2-Deoxy-D-ribose 5-phosphate => Acetaldehyde + Glyceraldehyde 3-phosphate  (cytosol)
   Genes: k141_72_41

62. Aldehyde dehydrogenase (acetaldehyde, NAD), EC 1.2.1.3, 1.2.1.5
   Acetaldehyde + H2O + NAD+ => Acetate + 2 H+ + NADH  (cytosol)
   Genes: k141_26_5

63. Aldehyde dehydrogenase (acetaldehyde, NADP), EC 1.2.1.-, 1.2.1.4, 1.2.1.5
   Acetaldehyde + H2O + NADP+ => Acetate + 2 H+ + NADPH  (cytosol)
   Genes: k141_26_5 or k141_26_96

64. D-fructose 1-phosphate phosphatase
   D-Fructose 1-phosphate + H2O => D-Fructose + Phosphate  (cytosol)
   Genes: k141_34_6 or k141_48_80 or k141_72_13 or k141_72_42

65. Beta-fructofuranosidase, EC 3.2.1.26
   H2O + Sucrose 6-phosphate => D-Fructose + D-Glucose 6-phosphate  (cytosol)
   Genes: k141_49_72 or k141_56_19

66. Fructose-1-phosphate kinase, EC 2.7.1.56
   ATP + D-Fructose 1-phosphate => ADP + D-Fructose 1,6-bisphosphate + H+  (cytosol)
   Genes: k141_34_51 or k141_34_52 or k141_49_27 or k141_49_47 or k141_72_50

67. Galactarate dehydratase, EC 4.2.1.42
   D-Galactarate => 5-Dehydro-4-deoxy-D-glucarate + H2O  (cytosol)
   Genes: k141_41_18

68. 5-dehydro-4-deoxyglucarate aldolase, EC 4.1.2.20
   5-Dehydro-4-deoxy-D-glucarate => 2-Hydroxy-3-oxopropanoate + Pyruvate  (cytosol)

69. Tartronate semialdehyde reductase, EC 1.1.1.60
   2-Hydroxy-3-oxopropanoate + H+ + NADH <=> (R)-Glycerate + NAD+  (cytosol)
   Genes: k141_49_10

70. Galactonate dehydratase, EC 4.2.1.140, 4.2.1.6
   D-Galactonate => 2-Dehydro-3-deoxy-D-galactonate + H2O  (cytosol)

71. 2-dehydro-3-deoxygalactonokinase, EC 2.7.1.178, 2.7.1.58
   2-Dehydro-3-deoxy-D-galactonate + ATP => 2-Dehydro-3-deoxy-D-galactonate 6-phosphate + ADP + H+  (cytosol)

72. A-galactosidase (melibiose), EC 3.2.1.22
   H2O + Melibiose => D-Galactose + D-Glucose  (cytosol)
   Genes: k141_34_12

73. Galactitol-1-phosphate dehydrogenase, EC 1.1.1.251
   Galactitol 1-phosphate + NAD+ <=> H+ + NADH + D-Tagatose 6-phosphate  (cytosol)
   Genes: k141_68_9

74. Phosphofructokinase, EC 2.7.1.11, 2.7.1.144, 2.7.1.56
   ATP + D-Tagatose 6-phosphate => ADP + H+ + D-Tagatose 1,6-biphosphate  (cytosol)
   Genes: k141_25_125 or k141_49_27

75. Glucuronate isomerase (D-galacturonate), EC 5.3.1.12
   D-Galacturonate <=> D-Tagaturonate  (cytosol)
   Genes: k141_41_16

76. Tagaturonate reductase, EC 1.1.1.58
   D-Altronate + NAD+ <=> H+ + NADH + D-Tagaturonate  (cytosol)
   Genes: k141_41_17

77. Hydroxypyruvate reductase (NADH), EC 1.1.1.26, 1.1.1.29, 1.1.1.81
   H+ + Hydroxypyruvate + NADH => (R)-Glycerate + NAD+  (cytosol)
   Genes: k141_25_121 or k141_54_28 or k141_63_12

78. Hydroxypyruvate reductase (NADPH), EC 1.1.1.79, 1.1.1.81
   H+ + Hydroxypyruvate + NADPH => (R)-Glycerate + NADP+  (cytosol)
   Genes: k141_25_121

79. Acetyl-CoA:hexanoate-CoA transferase, EC 2.8.3.8
   Acetyl-CoA + Hexanoate (n-C6:0) => Acetate + Hexanoyl-CoA (n-C6:0CoA)  (cytosol)

80. Ketoinositol reductase
   2-Inosose + H+ + NADPH => Myo-Inositol + NADP+  (cytosol)
   Genes: k141_20_17

81. Myo-Inositol:oxygen oxidoreductase, EC 1.13.99.1
   Myo-Inositol + O2 <=> D-Glucuronate + H2O + H+  (cytosol)

82. Glucuronate isomerase (D-glucuronate), EC 5.3.1.12
   D-Glucuronate <=> D-Fructuronate  (cytosol)
   Genes: k141_41_16

83. B-galactosidase, EC 3.2.1.108, 3.2.1.23
   H2O + Lactose => D-Galactose + D-Glucose  (cytosol)
   Genes: k141_41_7

84. Lactaldehyde dehydrogenase, EC 1.2.1.22
   H2O + L-Lactaldehyde + NAD+ => 2 H+ + L-Lactate + NADH  (cytosol)
   Genes: k141_26_5

85. Lacaldehyde reductase (S-propane-1,2-diol forming), EC 1.1.1.77
   H+ + L-Lactaldehyde + NADH <=> (S)-Propane-1,2-diol + NAD+  (cytosol)
   Genes: k141_1_25 or k141_26_5

86. Lacaldehyde reductase (S-propane-1,2-diol forming)
   H+ + L-Lactaldehyde + NADPH => (S)-Propane-1,2-diol + NADP+  (cytosol)
   Genes: k141_68_9

87. Lyxose isomerase, EC 5.3.1.-
   L-Lyxose => L-Xylulose  (cytosol)

88. L-xylulokinase, EC 2.7.1.53
   ATP + L-Xylulose => ADP + H+ + L-Xylulose 5-phosphate  (cytosol)
   Genes: k141_63_2

89. 2-O-alpha-mannosyl-6-phosphate-D-glycerate hydrolase, EC 3.2.1.170
   H2O + 2(alpha-D-Mannosyl-6-phosphate)-D-glycerate => (R)-Glycerate + D-Mannose 6-phosphate  (cytosol)

90. Mannose 6-phosphate phosphatase
   H2O + D-Mannose 6-phosphate => D-Mannose + Phosphate  (cytosol)
   Genes: k141_22_30 or k141_72_13 or k141_72_42 or k141_72_43

91. Hexokinase (D-mannose:ATP), EC 2.7.1.1, 2.7.1.7
   ATP + D-Mannose => ADP + H+ + D-Mannose 6-phosphate  (cytosol)
   Genes: k141_37_11 or k141_71_20

92. Phosphomannomutase, EC 5.4.2.8
   D-Mannose 1-phosphate <=> D-Mannose 6-phosphate  (cytosol)
   Genes: k141_24_24 or k141_46_8 or k141_48_1 or k141_59_1

93. 3-Methylbutanoyl-CoA:(acceptor) 2,3-oxidoreductase, EC 1.3.8.4, 1.3.8.7, 1.3.99.10
   FAD + Isovaleryl-CoA <=> 3-Methylbut-2-enoyl-CoA + FADH2  (cytosol)

94. 2-Oxobutanoate formate lyase, EC 2.3.1.54
   2-Oxobutanoate + CoA => Formate + Propanoyl-CoA  (cytosol)
   Genes: k141_49_67 or k141_49_68 or k141_49_74 or (k141_49_67 and k141_49_74) or (k141_49_67 and k141_49_68 and k141_49_74)

95. 2-methylcitrate synthase, EC 2.3.3.5
   H2O + Oxaloacetate + Propanoyl-CoA => 2-Methylcitrate + CoA + H+  (cytosol)
   Genes: k141_22_32

96. Phosphate acetyltransferase, EC 2.3.1.222, 2.3.1.8
   Phosphate + Propanoyl-CoA => CoA + Propanoyl phosphate  (cytosol)
   Genes: k141_65_9

97. Phosphoglycolate phosphatase, EC 3.1.3.18
   2-Phosphoglycolate + H2O => Glycolate + Phosphate  (cytosol)
   Genes: k141_48_80 or k141_49_55 or k141_51_6 or k141_70_126 or k141_70_207

98. Glycolate oxidase
   Glycolate + Ubiquinone-8 => Glyoxylate + Ubiquinol-8  (cytosol)
   Genes: k141_52_30

99. Glycolate oxidase
   Glycolate + Menaquinone 8 => Glyoxylate + Menaquinol 8  (cytosol)
   Genes: k141_52_30

100. Glycolate oxidase
   2-Demethylmenaquinone 8 + Glycolate => 2-Demethylmenaquinol 8 + Glyoxylate  (cytosol)
   Genes: k141_52_30

101. Propane-1,2-diol:NADP+ 1-oxidoreductase, EC 1.1.1
   H+ + D-Lactaldehyde + NADPH => (R)-Propane-1,2-diol + NADP+  (cytosol)
   Genes: k141_26_94 or k141_26_95 or k141_68_9

102. Ribulose-5-Phosphate Phosphatase
   H2O + D-Ribulose 5-phosphate => Phosphate + D-Ribulose  (cytosol)
   Genes: k141_34_6

103. Sucrose hydrolyzing enzyme, EC 2.4.1.10, 2.4.1.4, 2.4.1.9, 3.2.1.10, 3.2.1.20, 3.2.1.26, 3.2.1.48
   H2O + Sucrose => D-Fructose + D-Glucose  (cytosol)
   Genes: k141_49_72 or k141_56_19 or k141_72_3

104. D Tagatose 1 phosphate kinase
   ATP + D-Tagatose-1-phosphate => ADP + 3 H+ + D-Tagatose 1,6-biphosphate  (cytosol)
   Genes: k141_34_51

105. Trehalose-6-phosphate hydrolase, EC 3.2.1.122, 3.2.1.93
   H2O + Alpha,alpha'-Trehalose 6-phosphate => D-Glucose 6-phosphate + D-Glucose  (cytosol)
   Genes: k141_72_3

106. Trehalose-phosphatase, EC 3.1.3.12
   H2O + Alpha,alpha'-Trehalose 6-phosphate => Phosphate + Trehalose  (cytosol)
   Genes: k141_65_10

107. Maltose trehalose isomerase, EC 5.4.99.16
   Trehalose <=> Maltose  (cytosol)
   Genes: k141_72_3

108. Amylomaltase (maltotriose), EC 2.4.1.25
   Maltose + Maltotriose => D-Glucose + Maltotetraose  (cytosol)
   Genes: k141_62_5

109. Amylomaltase (maltotetraose), EC 2.4.1.25
   Maltose + Maltotetraose => D-Glucose + Maltopentaose  (cytosol)
   Genes: k141_62_5

110. Amylomaltase (maltopentaose), EC 2.4.1.25
   Maltose + Maltopentaose => D-Glucose + Maltohexaose  (cytosol)
   Genes: k141_62_5

111. Amylomaltase (maltohexaose), EC 2.4.1.25
   Maltose + Maltohexaose => D-Glucose + Maltoheptaose  (cytosol)
   Genes: k141_62_5

112. Maltodextrin glucosidase (maltoheptaose), EC 3.2.1.20
   H2O + Maltoheptaose => D-Glucose + Maltohexaose  (cytosol)
   Genes: k141_34_12 or k141_72_3

113. Maltodextrin glucosidase (maltohexaose), EC 3.2.1.20
   H2O + Maltohexaose => D-Glucose + Maltopentaose  (cytosol)
   Genes: k141_34_12 or k141_72_3

114. Maltodextrin glucosidase (maltopentaose), EC 3.2.1.20, 3.2.1.74
   H2O + Maltopentaose => D-Glucose + Maltotetraose  (cytosol)
   Genes: k141_34_12 or k141_72_3

115. Maltodextrin glucosidase (maltotetraose)
   H2O + Maltotetraose => D-Glucose + Maltotriose  (cytosol)
   Genes: k141_34_12 or k141_72_3

116. Maltodextrin glucosidase (maltotriose), EC 3.2.1.20
   H2O + Maltotriose => D-Glucose + Maltose  (cytosol)
   Genes: k141_34_12 or k141_72_3

117. Maltodextrin phosphorylase (maltopentaose), EC 2.4.1.1
   Maltopentaose + Phosphate <=> D-Glucose 1-phosphate + Maltotetraose  (cytosol)
   Genes: k141_34_8 or k141_62_6

118. Maltodextrin phosphorylase (maltohexaose), EC 2.4.1.1
   Maltohexaose + Phosphate <=> D-Glucose 1-phosphate + Maltopentaose  (cytosol)
   Genes: k141_34_8 or k141_62_6

119. Maltodextrin phosphorylase (maltoheptaose), EC 2.4.1.1
   Maltoheptaose + Phosphate <=> D-Glucose 1-phosphate + Maltohexaose  (cytosol)
   Genes: k141_34_8 or k141_62_6

120. Maltooligosyltrehalose synthase (maltotetraose)
   Maltotetraose => Maltosyltrehalose  (cytosol)
   Genes: k141_34_12

121. Maltooligosyltrehalose trehalohydrolase (maltosyltrehalose)
   H2O + Maltosyltrehalose => Maltose + Trehalose  (cytosol)
   Genes: k141_34_12

122. UDPglucose 4-epimerase, EC 5.1.3.2
   UDPglucose <=> UDPgalactose  (cytosol)
   Genes: k141_40_2 or k141_62_4

123. Xylulokinase, EC 2.7.1.17
   ATP + D-Xylulose => ADP + H+ + D-Xylulose 5-phosphate  (cytosol)
   Genes: k141_63_2

Genes: k141_26_96, k141_41_34, k141_68_11, k141_70_112, k141_1_59, k141_70_108, k141_49_24, k141_1_25, k141_40_62, k141_26_5, k141_48_80, k141_32_55, k141_19_11, k141_41_18, k141_62_5, k141_71_21, k141_37_11, k141_54_2, k141_57_1, k141_37_15, k141_47_20, k141_25_117, k141_26_38, k141_26_39, k141_16_5, k141_41_42, k141_34_53, k141_26_94, k141_26_95, k141_70_107, k141_72_41, k141_34_6, k141_72_13, k141_72_42, k141_22_30, k141_49_72, k141_56_19, k141_34_51, k141_34_52, k141_49_27, k141_49_47, k141_72_50, k141_19_12, k141_24_26, k141_34_12, k141_72_43, k141_68_9, k141_68_5, k141_52_30, k141_48_17, k141_63_2, k141_41_16, k141_71_20, k141_25_121, k141_54_28, k141_63_12, k141_20_17, k141_41_7, k141_37_17, k141_22_32, k141_72_3, k141_34_8, k141_62_6, k141_49_67, k141_49_68, k141_49_74, k141_25_125, k141_49_55, k141_51_6, k141_70_126, k141_70_207, k141_24_24, k141_46_8, k141_48_1, k141_59_1, k141_71_27, k141_65_10, k141_65_11, k141_65_9, k141_48_45, k141_41_17, k141_49_54, k141_49_10, k141_40_2, k141_62_4